Phospholipid Biosynthesis CL(15:0cycw5/15:0cycw5/17:0cycw7/17:0cycw7) (SMP0001094, PW001078)

Organism: Escherichia coli
Category: Metabolite Pathway / Metabolic

Summary:
Phospholipids are membrane components in E. coli. The major phospholipids of E. coli are phosphatidylethanolamine, phosphatidylglycerol, and cardiolipin. All phospholipids contain sn-glycerol-3-phosphate esterified with fatty acids at the sn-1 and sn-2 positions. The reaction starts from a glycerone phosphate (dihydroxyacetone phosphate) produced in glycolysis. The glycerone phosphate is transformed into an sn-glycerol 3-phosphate (glycerol 3 phosphate) by NADPH-driven glycerol-3-phosphate dehydrogenase. sn-Glycerol 3-phosphate is transformed to a 1-acyl-sn-glycerol 3-phosphate (lysophosphatidic acid). This can be achieved by an sn-glycerol-3-phosphate acyltransferase that interacts either with a long-chain acyl-CoA or with an acyl-[acp]. The 1-acyl-sn-glycerol 3-phosphate is transformed into a 1,2-diacyl-sn-glycerol 3-phosphate (phosphatidic acid) through a 1-acylglycerol-3-phosphate O-acyltransferase. This compound is then converted into a CPD-diacylglycerol through a CTP phosphatidate cytididyltransferase. CPD-diacylglycerol can be transformed either into an L-1-phosphatidylserine or an L-1-phosphatidylglycerol-phosphate through a phosphatidylserine synthase or a phosphatidylglycerophosphate synthase, respectively. The L-1-phosphatidylserine transforms into L-1-phosphatidylethanolamine through a phosphatidylserine decarboxylase. On the other hand, L-1-phosphatidylglycerol-phosphate gets transformed into an L-1-phosphatidyl-glycerol through a phosphatidylglycerophosphatase. These 2 products combine to produce a cardiolipin and an ethanolamine. The L-1 phosphatidyl-glycerol can also interact with cardiolipin synthase resulting in a glycerol and a cardiolipin.

Proteins:
1-acyl-sn-glycerol-3-phosphate acyltransferase (plsC, P26647); Glycerol-3-phosphate dehydrogenase [NAD(P)+] (gpsA, P0A6S7); Phosphatidylglycerophosphatase A (pgpA, P18200); CDP-diacylglycerol--serine O-phosphatidyltransferase (pssA, P23830); Acyl carrier protein (acpP, P0A6A8); Glycerol-3-phosphate acyltransferase (plsB, P0A7A7); CDP-diacylglycerol--glycerol-3-phosphate 3-phosphatidyltransferase (pgsA, P0ABF8); cardiolipin synthase c (clsC, P75919); Phosphatidate cytidylyltransferase (cdsA, P0ABG1); Phosphatidylserine decarboxylase proenzyme (psd, P0A8K1); Phosphatidylglycerophosphatase B (pgpB, P0A924)

Metabolites:
CDP-DG(19:1(9Z)/18:1(9Z)); CL(15:0cyclo/15:0cyclo/17:0cycw7c/17:0cycw7c); Carbon dioxide; Coenzyme A; Cytidine monophosphate; Cytidine triphosphate; DG(19:1(9Z)/18:1(9Z)/0:0); Dihydroxyacetone phosphate; Ethanolamine; Glycerol 3-phosphate; Hydrogen Ion; L-Serine; LPA(18:1(9Z)/0:0); NADP; NADPH; Octadecenoyl-CoA (N-C18:1CoA); PE(15:0/17:0cycw7c); PG(15:0/17:0cycw7c); PG(17:0cycw7c/17:0cycw7c); PGP(15:0/17:0cycw7c); PGP(17:0cycw7c/17:0cycw7c); PGP(18:1(9Z)/18:1(9Z)); PS(17:0/16:0); PS(19:iso/18:1(9Z)); Phosphate; Pyrophosphate; Stearoyl-CoA; Water

Steps:
1. Dihydroxyacetone phosphate + Hydrogen Ion + NADPH => NADP + Glycerol 3-phosphate; enzyme: glycerol-3-phosphate dehydrogenase (aerobic) (gpsA); EC 1.1.1.94
2. Acyl carrier protein (acpP) + Glycerol 3-phosphate => Acyl carrier protein (acpP) + LPA(18:1(9Z)/0:0); enzyme: Glycerol-3-phosphate acyltransferase (plsB)
3. LPA(18:1(9Z)/0:0) + Stearoyl-CoA => Coenzyme A + DG(19:1(9Z)/18:1(9Z)/0:0); enzyme: 1-acyl-sn-glycerol-3-phosphate acyltransferase (plsC)
4. Cytidine triphosphate + Hydrogen Ion + DG(19:1(9Z)/18:1(9Z)/0:0) => CDP-DG(19:1(9Z)/18:1(9Z)) + Pyrophosphate; enzyme: Phosphatidate cytidylyltransferase (cdsA)
5. CDP-DG(19:1(9Z)/18:1(9Z)) + Glycerol 3-phosphate => Cytidine monophosphate + Hydrogen Ion + PGP(18:1(9Z)/18:1(9Z)); enzyme: CDP-diacylglycerol--glycerol-3-phosphate 3-phosphatidyltransferase (pgsA)
6. CDP-DG(19:1(9Z)/18:1(9Z)) + L-Serine => Cytidine monophosphate + Hydrogen Ion + PS(19:iso/18:1(9Z)); enzyme: CDP-diacylglycerol--serine O-phosphatidyltransferase (pssA)
7. Acyl carrier protein (acpP) + LPA(18:1(9Z)/0:0) => Acyl carrier protein (acpP) + DG(19:1(9Z)/18:1(9Z)/0:0); enzyme: 1-acyl-sn-glycerol-3-phosphate acyltransferase (plsC)
8. Octadecenoyl-CoA (N-C18:1CoA) + Glycerol 3-phosphate => Coenzyme A + LPA(18:1(9Z)/0:0); enzyme: Glycerol-3-phosphate acyltransferase (plsB)
9. Water + PGP(15:0/17:0cycw7c) => Phosphate + PG(15:0/17:0cycw7c); enzyme: phosphatidylglycerophosphatase (pgpB, pgpA); EC 3.1.3.27
10. Hydrogen Ion + PS(17:0/16:0) => PE(15:0/17:0cycw7c) + Carbon dioxide; enzyme: Phosphatidylserine decarboxylase proenzyme (psd)
11. PE(15:0/17:0cycw7c) + PG(15:0/17:0cycw7c) => CL(15:0cyclo/15:0cyclo/17:0cycw7c/17:0cycw7c) + Ethanolamine; enzyme: cardiolipin synthase c (clsC)
12. Water + 2 PGP(17:0cycw7c/17:0cycw7c) => 2 PG(17:0cycw7c/17:0cycw7c) + Phosphate; enzyme: phosphatidylglycerophosphatase (pgpB, pgpA)

Linked pathways:
glycolysis and pyruvate dehydrogenase (SMP00807)

References:
PMID 26443744, PMID 8041620, PMID 9278503, PMID 16738553, PMID 10074094, PMID 6251087, PMID 6997313, PMID 1557036, PMID 2995358, PMID 2002065, PMID 9205837, PMID 3042771, PMID 7610040, PMID 3003065, PMID 8195097, PMID 9097040, PMID 2846511, PMID 8940025